Lysine metabolism in Helicobacter pylori Puno120
Subsystem of AGORA2 Helicobacter pylori Puno120, a genome-scale metabolic model of Helicobacter pylori Puno120, version 2.01. It holds 13 reactions and 18 genes.
Reactions are grouped by the subsystem they have in other AGORA2 strains.

1. Lysine biosynthesis AAA pathway 2/AcetylCoA to Lysine (ACCOALYS2)
   N2-Acetyl-L-aminoadipyl-delta-phosphate + NADPH -> N2-Acetyl-L-aminoadipate semialdehyde + NADP+ + phosphate  (cytoplasm)
   Genes: HPPN120_RS05605 or WP_000860910.1
   MetaNetX MNXR22677

2. N2-(D-1-carboxylethyl)-L-lysine:NADP+ oxidoreductase (L-lysine-forming) (CELYSOR)
   H2O + Lysopine + NADP+ <-> H+ + L-lysine + NADPH + Pyruvate  (cytoplasm)
   Genes: WP_000404474.1 or HPPN120_RS05435

3. lysine decarboxylase (LYSDC), EC 4.1.1.18
   H+ + L-lysine -> 1,5-Diaminopentane + CO2  (cytoplasm)
   Genes: HPPN120_RS04795 or WP_001158587.1
   MetaNetX MNXR3346

4. 4-hydroxy-tetrahydrodipicolinate synthase (4HTHDS)
   L-Aspartate 4-semialdehyde + Pyruvate <-> 4-hydroxy-tetrahydrodipicolinate + H2O + H+  (cytoplasm)
   Genes: 1055528.4.440.peg

5. 4-hydroxy-tetrahydrodipicolinate reductase (4HTHDR)
   4-hydroxy-tetrahydrodipicolinate + H+ + NADH <-> H2O + NAD+ + 2,3,4,5-Tetrahydrodipicolinate  (cytoplasm)
   Genes: 1055528.4.493.peg

6. tetrahydrodipicolinate succinylase (THDPS), EC 2.3.1.117
   H2O + Succinyl-CoA + 2,3,4,5-Tetrahydrodipicolinate -> CoA + N-Succinyl-2-L-amino-6-oxoheptanedioate  (cytoplasm)
   Genes: 1055528.4.612.peg
   MetaNetX MNXR5036

7. succinyldiaminopimelate transaminase (SDPTA), EC 2.6.1.17
   2-Oxoglutarate + N-Succinyl-LL-2,6-diaminoheptanedioate <-> L-glutamate + N-Succinyl-2-L-amino-6-oxoheptanedioate  (cytoplasm)
   Genes: 1055528.4.610_9.peg
   MetaNetX MNXR32377

8. N6-(L-1,3-Dicarboxypropyl)-L-lysine:NAD+ oxidoreductase (SACCRPOR)
   H2O + NAD+ + L-saccharopinate(1-) <-> L-allysine + L-glutamate + H+ + NADH  (cytoplasm)
   Genes: WP_000557676.1
   MetaNetX MNXR70279

9. N-acetyl-L,L-diaminopimelate deacetylase (DAPDA), EC 3.5.1.47
   H2O + N6-Acetyl-LL-2,6-diaminoheptanedioate <-> LL-2,6-Diaminoheptanedioate + Acetate  (cytoplasm)
   Genes: 1055528.4.550_17.peg
   MetaNetX MNXR6536

10. diaminopimelate epimerase (DAPE), EC 5.1.1.7
   LL-2,6-Diaminoheptanedioate <-> meso-2,6-Diaminoheptanedioate  (cytoplasm)
   Genes: HPPN120_RS02680 or WP_000232412.1
   MetaNetX MNXR1432

11. diaminopimelate decarboxylase (DAPDC), EC 4.1.1.20
   meso-2,6-Diaminoheptanedioate + H+ -> CO2 + L-lysine  (cytoplasm)
   Genes: 1055528.4.1527_21.peg or 1055528.4.436_21.peg
   MetaNetX MNXR1430

12. succinyl-diaminopimelate desuccinylase (SDPDS), EC 3.5.1.18
   H2O + N-Succinyl-LL-2,6-diaminoheptanedioate -> LL-2,6-Diaminoheptanedioate + Succinate  (cytoplasm)
   Genes: 1055528.4.215.peg
   MetaNetX MNXR4792

13. rxn01421 (r0396)
   2-oxoadipate(2-) + NAD+ + Ammonium <-> 2-aminomuconate(2-) + H2O + H+ + NADH  (cytoplasm)
   Genes: WP_001169346.1

Genes: 1055528.4.493.peg, 1055528.4.440.peg, HPPN120_RS05605, WP_000860910.1, WP_000404474.1, HPPN120_RS05435, 1055528.4.550_17.peg, 1055528.4.1527_21.peg, 1055528.4.436_21.peg, HPPN120_RS02680, WP_000232412.1, HPPN120_RS04795, WP_001158587.1, WP_000557676.1, 1055528.4.215.peg, 1055528.4.610_9.peg, 1055528.4.612.peg, WP_001169346.1